Lactobacillus crispatus strain UMNLC14 (Tjmoutinho/Lactobacillus): Porphyrin and chlorophyll metabolism
Organism: Lactobacillus crispatus
24 reactions and 1 gene.
The model file names no subsystems; reactions are grouped by the subsystem or pathway that their identifiers have in BiGG, VMH, KEGG or MetaCyc, so a group may be only a fragment of its pathway.

1. L-Glutamate:tRNA(Glu) ligase (AMP-forming) (rxn06937_c), EC 6.1.1.17, 6.1.1.24
   ATP + L-Glutamate + tRNA-Glu → PPi + AMP + H+ + L-Glutamyl-tRNA-Glu  (cytosol)
   Genes: 47770__SBML_DOTOSBML_DOT__peg_._1977

2. ATP:cobinamide Cobeta-adenosyltransferase (rxn05029_c), EC 2.5.1.17
   ATP + H+ + Cobinamide → Triphosphate + Adenosyl cobinamide  (cytosol)

3. ATP:cob(I)yrinic acid-a,c-diamide Cobeta-adenosyltransferase (rxn03535_c), EC 2.5.1.17
   Triphosphate + Adenosyl cobyrinate diamide → ATP + H+ + Cob(I)yrinate diamide  (cytosol)

4. adenosylcobyric acid:(R)-1-aminopropan-2-ol ligase (ADP-forming) (rxn05054_c), EC 6.3.1.10
   ADP + Phosphate + H+ + Adenosyl cobinamide → ATP + 1-Aminopropan-2-ol + Adenosylcobyric acid  (cytosol)

5. adenosylcobyric acid synthase (glutamine-hydrolysing) (rxn03540_c), EC 6.3.5.10
   4 ADP + 4 Phosphate + 4 L-Glutamate + 4 H+ + Adenosylcobyric acid → 4 H2O + 4 ATP + 4 L-Glutamine + Adenosyl cobyrinate diamide  (cytosol)

6. Adenosyl cobinamide kinase (rxn03536_c), EC 2.7.1.156
   ATP + Adenosyl cobinamide → ADP + H+ + Adenosyl cobinamide phosphate  (cytosol)

7. Adenosyl cobinamide phosphate guanyltransferase (rxn03537_c), EC 2.7.7.62
   GTP + Adenosyl cobinamide phosphate → PPi + H+ + Adenosylcobinamide-GDP  (cytosol)

8. Adenosylcobalamin 5'-phosphate synthase (rxn03538_c), EC 2.7.8.26
   alpha-Ribazole + Adenosylcobinamide-GDP → H+ + GMP + Calomide  (cytosol)

9. Nicotinate-nucleotide:dimethylbenzimidazole phospho-D-ribosyltransferase (rxn02897_c), EC 2.4.2.21
   Nicotinate ribonucleotide + Dimethylbenzimidazole → H+ + Niacin + alpha-Ribazole 5'-phosphate  (cytosol)

10. alpha-ribazole 5-phosphate phosphatase (rxn03150_c), EC 3.1.3.73
   H2O + alpha-Ribazole 5'-phosphate → Phosphate + alpha-Ribazole  (cytosol)

11. Fe(II):oxygen oxidoreductase (rxn00056_c), EC 1.16.3.1
   2 H2O + 4 fe3 → O2 + 4 H+ + 4 Fe2+  (cytosol)

12. S-Adenosyl-L-methionine:uroporphyrin-III C-methyltransferase (rxn02056_c), EC 4.99.1.4
   Sirohydrochlorin + Fe2+ → 2 H+ + Siroheme  (cytosol)

13. cobyrinate:L-glutamine amido-ligase (ADP-forming) (rxn06979_c), EC 6.3.5.11
   2 ADP + 2 Phosphate + 2 L-Glutamate + 2 H+ + Cob(II)yrinate diamide → 2 H2O + 2 ATP + 2 L-Glutamine + Cobyrinate  (cytosol)

14. precorrin-8X methylmutase (rxn04052_c), EC 5.4.1.2, 5.4.99.60
   Cobyrinate → 2 H+ + Cobalt-precorrin 8  (cytosol)

15. sirohydrochlorin cobalt-lyase (rxn04045_c), EC 4.99.1.3
   2 H+ + Cobalt-precorrin 2 → Co2+ + Sirohydrochlorin  (cytosol)

16. precorrin-6A reductase (rxn04050_c), EC 1.3.1.54
   NADP + Cobalt-precorrin 6B → NADPH + H+ + Cobalt-precorrin 6  (cytosol)

17. protoheme ferro-lyase (protoporphyrin-forming) (rxn00224_c), EC 4.99.1.1
   Heme + 2 H+ → Protoporphyrin + Fe2+  (cytosol)

18. Protoporphyrinogen-IX:oxygen oxidoreductase (rxn02304_c), EC 1.3.3.4
   6 H2O + 2 Protoporphyrin → 3 O2 + 2 ProtoporphyrinogenIX  (cytosol)

19. Coproporphyrinogen:oxygen oxidoreductase(decarboxylating) (rxn02303_c), EC 1.3.3.3
   2 H2O + 2 CO2 + ProtoporphyrinogenIX → O2 + 2 H+ + CoproporphyrinogenIII  (cytosol)

20. Uroporphyrinogen-III carboxy-lyase (rxn02288_c), EC 4.1.1.37
   4 CO2 + CoproporphyrinogenIII → 4 H+ + UroporphyrinogenIII  (cytosol)

21. S-Adenosyl-L-methionine:uroporphyrin-III C-methyltransferase (rxn02287_c), EC 2.1.1.107
   2 S-Adenosyl-L-methionine + UroporphyrinogenIII → 2 S-Adenosyl-homocysteine + H+ + Precorrin 2  (cytosol)

22. cobalt-precorrin-4 methyltransferase (rxn04048_c), EC 2.1.1.133
   S-Adenosyl-homocysteine + H+ + Cobalt-precorrin 5 → S-Adenosyl-L-methionine + Cobalt-precorrin 4  (cytosol)

23. precorrin-3B C17-methyltransferase (rxn04047_c), EC 2.1.1.131
   S-Adenosyl-homocysteine + Cobalt-precorrin 4 → S-Adenosyl-L-methionine + Cobalt-precorrin 3  (cytosol)

24. S-Adenosyl-L-methionine:uroporphyrin-III C-methyltransferase (rxn02774_c), EC 1.3.1.76
   NAD + Precorrin 2 → NADH + 2 H+ + Sirohydrochlorin  (cytosol)